Two-component system - Cereibacter sphaeroides ATCC 17025
KEGG pathway rsq02020
Organism: Cereibacter sphaeroides ATCC 17025 (Prokaryotes > Bacteria > Alphaproteobacteria > Cereibacter)
Projected from a reference pathway through KEGG orthologs, so not all of it need apply to this organism.
Class: Environmental Information Processing > Signal transduction

Two-component signal transduction systems enable bacteria to sense, respond, and adapt to changes in their environment or in their intracellular state. Each two-component system consists of a sensor protein-histidine kinase (HK) and a response regulator (RR). In the prototypical two-component pathway, the sensor HK phosphorylates its own conserved His residue in response to a signal(s) in the environment. Subsequently, the phosphoryl group of HK is transferred onto a specific Asp residue on the RR. The activated RR can then effect changes in cellular physiology, often by regulating gene expression. Two-component pathways thus often enable cells to sense and respond to stimuli by inducing changes in transcription.

[Interactions and regulation (reference wiring, genes placed by orthology)]
* Orthophosphate is linked to Rsph17025_1106 [phoR] (relation type not given).
* Rsph17025_1106 [phoR] activates Rsph17025_1924 [phoB]/Rsph17025_0504 [phoB] by phosphorylation.
* Rsph17025_2422 [narL] induces expression of Rsph17025_1733 [narJ].
* Potassium cation is linked to Rsph17025_1442 [envZ] (relation type not given).
* Rsph17025_1442 [envZ] activates Rsph17025_2788 [ompR] by phosphorylation.
* L-Noradrenaline/L-Adrenaline activates Rsph17025_3681 [qseC].
* Rsph17025_3681 [qseC] activates Rsph17025_3680 [qseB] by phosphorylation.
* Rsph17025_3680 [qseB] induces expression of Rsph17025_1658 [fliC], Rsph17025_1616 [fliA] and Rsph17025_2749 [motA]/Rsph17025_1394 [motA].
* Rsph17025_3787 [kdpE] induces expression of Rsph17025_3784 [kdpA], Rsph17025_3783 [kdpB] and Rsph17025_3785 [kdpC].
* Rsph17025_0469 [glnD] activates Rsph17025_1345 [glnB]/Rsph17025_0119 [glnB].
* Rsph17025_1345 [glnB]/Rsph17025_0119 [glnB] activates Rsph17025_1487 [glnL].
* Rsph17025_1487 [glnL] activates Rsph17025_1488 [glnG] by phosphorylation.
* Rsph17025_1488 [glnG] induces expression of Rsph17025_1344 [glnA] group (Rsph17025_1344 [glnA], Rsph17025_0864 [glnA], Rsph17025_0866 [glnA], Rsph17025_1610 [glnA], Rsph17025_3049 [glnA]).
* Nitrogen is linked to Rsph17025_1487 [glnL] and Rsph17025_1489 [ntrY] (relation type not given).
* Rsph17025_1489 [ntrY] activates Rsph17025_1490 [ntrX] by phosphorylation.
* Rsph17025_1490 [ntrX] induces expression of Rsph17025_1240 [nifA].
* Succinate/(S)-Malate/L-Aspartate is linked to Rsph17025_0288 [dctB]/Rsph17025_0714 [dctB] (relation type not given).
* Rsph17025_0288 [dctB]/Rsph17025_0714 [dctB] activates Rsph17025_0289 [dctD] by phosphorylation.
* L-Noradrenaline/L-Adrenaline is linked to Rsph17025_3681 [qseC] (relation type not given).
* Hydrogen is linked to the complex of Rsph17025_3379 [hupU] + Rsph17025_3378 [hupV] (relation type not given).
* The complex of Rsph17025_3379 [hupU] + Rsph17025_3378 [hupV] activates Rsph17025_3380 [hupT].
* Rsph17025_3380 [hupT] inhibits Rsph17025_3364 [hupR] by phosphorylation.
* Rsph17025_3364 [hupR] induces expression of Rsph17025_3376 [hyaA], Rsph17025_3375 [hyaB] and Rsph17025_3373 [hyaC].
* The complex of Rsph17025_1630 [cheA] group (Rsph17025_1630 [cheA], Rsph17025_1637 [cheA], Rsph17025_1794 [cheA], Rsph17025_0264 [cheA]) + Rsph17025_1046 [mcp] group (Rsph17025_1046 [mcp], Rsph17025_1632 [mcp], Rsph17025_1788 [mcp], Rsph17025_1790 [mcp], Rsph17025_3299 [mcp], Rsph17025_3251 [mcp], Rsph17025_3891 [mcp], Rsph17025_3682 [mcp], Rsph17025_4246 [mcp], Rsph17025_4286 [mcp], Rsph17025_4277 [mcp]) + Rsph17025_1634 [cheW] group (Rsph17025_1634 [cheW], Rsph17025_0265 [cheW], Rsph17025_0266 [cheW], Rsph17025_1795 [cheW]) activates Rsph17025_1787 [cheY] group (Rsph17025_1787 [cheY], Rsph17025_1793 [cheY], Rsph17025_1797 [cheY], Rsph17025_3298 [cheY], Rsph17025_0263 [cheY]) and Rsph17025_0268 [cheB] group (Rsph17025_0268 [cheB], Rsph17025_1635 [cheB], Rsph17025_1631 [cheB], Rsph17025_2264 [cheBR]) by phosphorylation.
* Rsph17025_0268 [cheB] group inhibits Rsph17025_1046 [mcp] group by demethylation.
* Rsph17025_0267 [cheR] group (Rsph17025_0267 [cheR], Rsph17025_1636 [cheR], Rsph17025_1796 [cheR], Rsph17025_2264 [cheBR]) activates Rsph17025_1046 [mcp] group by methylation.
* Rsph17025_2375 [cckA] activates Rsph17025_3805 [chpT] by phosphorylation.
* Rsph17025_3805 [chpT] activates Rsph17025_1903 [ctrA] by phosphorylation.
* Rsph17025_2337 [pleD] is linked to 3',5'-Cyclic diGMP (relation type not given).
* Succinate/Fumarate is linked to Rsph17025_0244 [dctS] (relation type not given).
* Rsph17025_0244 [dctS] activates Rsph17025_0245 [dctR] by phosphorylation.
* Rsph17025_0245 [dctR] induces expression of Rsph17025_0243 [dctP], Rsph17025_0242 [dctQ] and Rsph17025_0241 [dctM]/Rsph17025_3568 [dctM]/Rsph17025_2046 [dctM].
* Rsph17025_2957 [regB] activates Rsph17025_2959 [regA] by phosphorylation.
* Rsph17025_2959 [regA] induces expression of Rsph17025_3037 [pucB] group (Rsph17025_3037 [pucB], Rsph17025_0981 [pucB], Rsph17025_3038 [pucA], Rsph17025_0980 [pucA]), Rsph17025_2028 [pufX] group (Rsph17025_2028 [pufX], Rsph17025_2029 [pufM], Rsph17025_2030 [pufL], Rsph17025_2031 [pufA], Rsph17025_2032 [pufB]), Rsph17025_1004 [puhA], Rsph17025_0525 [CYC]/Rsph17025_1946 [CYC]/Rsph17025_0998 [CYC], Rsph17025_1240 [nifA], Rsph17025_2803 [UQCRFS1], Rsph17025_2802 [CYTB], Rsph17025_2801 [CYC1], Rsph17025_0534 [ccoN], Rsph17025_0535 [ccoO], Rsph17025_0536 [ccoQ], Rsph17025_0537 [ccoP], Rsph17025_3858 [cydA] and Rsph17025_3857 [cydB].
* Rsph17025_1140 [two-component system, sensor histidine kinase] activates Rsph17025_2648 [hptB] by phosphorylation.
* Rsph17025_1622 [flgM] inhibits Rsph17025_1616 [fliA].

[Genes]
* Rsph17025_1106: PAS/PAC sensor signal transduction histidine kinase [K07636; EC 2.7.13.3]
* Rsph17025_1924: two component transcriptional regulator, winged helix family [K07657]
* Rsph17025_0504: response regulator receiver protein [K07657]
* Rsph17025_1919: ABC-type phosphate transport system periplasmic component-like protein [K02040]
* Rsph17025_2763: OmpA/MotB domain protein [K02040]
* Rsph17025_1442: integral membrane sensor signal transduction histidine kinase [K07638; EC 2.7.13.3]
* Rsph17025_2788: two component transcriptional regulator, winged helix family [K07659]
* Rsph17025_0887: protease Do [K04771; EC 3.4.21.107]
* Rsph17025_3140: hypothetical protein [K04771; EC 3.4.21.107]
* Rsph17025_3681: hypothetical protein [K07645; EC 2.7.13.3]
* Rsph17025_3680: histidine kinase A domain protein [K07666]
* Rsph17025_1658: flagellin domain protein [K02406]
* Rsph17025_1616: RNA polymerase, sigma 28 subunit, FliA/WhiG [K02405]
* Rsph17025_2749: MotA/TolQ/ExbB proton channel [K02556]
* Rsph17025_1394: MotA/TolQ/ExbB proton channel [K02556]
* Rsph17025_3787: Transposase and inactivated derivatives-like protein [K07667]
* Rsph17025_3784: Osmosensitive K+ channel histidine kinase-like protein [K01546]
* Rsph17025_3783: hypothetical protein [K01547; EC 7.2.2.6]
* Rsph17025_3785: Osmosensitive K+ channel His kinase sensor [K01548]
* Rsph17025_3812: Carboxypeptidase Taq [K02259; EC 1.17.99.9]
* Rsph17025_0002: chromosomal replication initiator protein DnaA [K02313]
* Rsph17025_2564: integral membrane sensor signal transduction histidine kinase [K14980; EC 2.7.13.3]
* Rsph17025_3163: D-isomer specific 2-hydroxyacid dehydrogenase, NAD-binding [K01644; EC 4.1.3.34]
* Rsph17025_2422: two component transcriptional regulator, LuxR family [K07684]
* Rsph17025_1733: hypothetical protein [K00373]
* Rsph17025_1708: transcriptional regulator, LuxR family [K07782]
* Rsph17025_2508: response regulator receiver protein [K07782]
* Rsph17025_1707: Autoinducer-binding domain protein [K07782]
* Rsph17025_4185: hypothetical protein [K07782]
* Rsph17025_0309: Flp pilus assembly protein CpaB-like protein [K02279]
* Rsph17025_0305: type II and III secretion system protein [K02280]
* Rsph17025_0303: ATPase involved in chromosome partitioning-like protein [K02282]
* Rsph17025_0302: type II secretion system protein E [K02283; EC 7.4.2.8]
* Rsph17025_0301: type II secretion system protein [K12510]
* Rsph17025_0300: type II secretion system protein [K12511]
* Rsph17025_0469: metal dependent phosphohydrolase [K00990; EC 2.7.7.59]
* Rsph17025_1345: nitrogen regulatory protein P-II [K04751]
* Rsph17025_0119: nitrogen regulatory protein P-II [K04751]
* Rsph17025_1487: signal transduction histidine kinase, nitrogen specific, NtrB [K07708; EC 2.7.13.3]
* Rsph17025_1488: two component, sigma54 specific, transcriptional regulator, Fis family [K07712]
* Rsph17025_1344: L-glutamine synthetase [K01915; EC 6.3.1.2]
* Rsph17025_0864: L-glutamine synthetase [K01915; EC 6.3.1.2]
* Rsph17025_0866: L-glutamine synthetase [K01915; EC 6.3.1.2]
* Rsph17025_1610: L-glutamine synthetase [K01915; EC 6.3.1.2]
* Rsph17025_3049: L-glutamine synthetase [K01915; EC 6.3.1.2]
* Rsph17025_1489: multi-sensor signal transduction histidine kinase [K13598; EC 2.7.13.3]
* Rsph17025_1490: two component, sigma54 specific, transcriptional regulator, Fis family [K13599]
* Rsph17025_1240: transcriptional regulator, NifA, Fis family [K02584]
* Rsph17025_0012: acetyl-CoA acetyltransferase [K00626; EC 2.3.1.9]
* Rsph17025_2466: acetyl-CoA acetyltransferase [K00626; EC 2.3.1.9]
* Rsph17025_2295: acetyl-CoA acetyltransferase [K00626; EC 2.3.1.9]
* Rsph17025_3940: hypothetical protein [K00626; EC 2.3.1.9]
* Rsph17025_0288: integral membrane sensor signal transduction histidine kinase [K10125; EC 2.7.13.3]
* Rsph17025_0714: integral membrane sensor signal transduction histidine kinase [K10125; EC 2.7.13.3]
* Rsph17025_0289: two component, sigma54 specific, transcriptional regulator, Fis family [K10126]
* Rsph17025_3654: FAD-dependent pyridine nucleotide-disulphide oxidoreductase [K03092]
* Rsph17025_1657: RNA polymerase, sigma 54 subunit, RpoN [K03092]
* Rsph17025_1260: RNA polymerase, sigma 54 subunit, RpoN [K03092]
* Rsph17025_3379: hypothetical protein [K23548; EC 1.12.99.6]
* Rsph17025_3378: NADH ubiquinone oxidoreductase, 20 kDa subunit [K23549; EC 1.12.99.6]
* Rsph17025_3380: hypothetical protein [K19661; EC 2.7.13.3]
* Rsph17025_3364: hydrogenase accessory protein HypB [K19641]
* Rsph17025_3376: hypothetical protein [K06282; EC 1.12.99.6]
* Rsph17025_3375: hypothetical protein [K06281; EC 1.12.99.6]
* Rsph17025_3373: Ni Fe-hydrogenase I large subunit-like protein [K03620]
* Rsph17025_0267: Protein-glutamate O-methyltransferase [K00575; EC 2.1.1.80]
* Rsph17025_1636: MCP methyltransferase, CheR-type [K00575; EC 2.1.1.80]
* Rsph17025_1796: Protein-glutamate O-methyltransferase [K00575; EC 2.1.1.80]
* Rsph17025_2264: putative PAS/PAC sensor protein [K13924; EC 2.1.1.80, 3.1.1.61]
* Rsph17025_1046: methyl-accepting chemotaxis sensory transducer [K03406]
* Rsph17025_1632: methyl-accepting chemotaxis sensory transducer [K03406]
* Rsph17025_1788: methyl-accepting chemotaxis sensory transducer [K03406]
* Rsph17025_1790: methyl-accepting chemotaxis sensory transducer [K03406]
* Rsph17025_3299: hypothetical protein [K03406]
* Rsph17025_3251: hypothetical protein [K03406]
* Rsph17025_3891: hypothetical protein [K03406]
* Rsph17025_3682: hypothetical protein [K03406]
* Rsph17025_4246: hypothetical protein [K03406]
* Rsph17025_4286: hypothetical protein [K03406]
* Rsph17025_4277: hypothetical protein [K03406]
* Rsph17025_1634: CheW protein [K03408]
* Rsph17025_0265: putative CheW protein [K03408]
* Rsph17025_0266: putative CheW protein [K03408]
* Rsph17025_1795: putative CheW protein [K03408]
* Rsph17025_1630: putative CheA signal transduction histidine kinase [K03407; EC 2.7.13.3]
* Rsph17025_1637: putative CheA signal transduction histidine kinase [K03407; EC 2.7.13.3]
* Rsph17025_1794: CheA signal transduction histidine kinase [K03407; EC 2.7.13.3]
* Rsph17025_0264: CheA signal transduction histidine kinase [K03407; EC 2.7.13.3]
* Rsph17025_1787: response regulator receiver protein [K03413]
* Rsph17025_1793: response regulator receiver protein [K03413]
* Rsph17025_1797: response regulator receiver protein [K03413]
* Rsph17025_3298: hypothetical protein [K03413]
* Rsph17025_0263: response regulator receiver protein [K03413]
* Rsph17025_0268: response regulator receiver modulated CheB methylesterase [K03412; EC 3.1.1.61, 3.5.1.44]
* Rsph17025_1635: response regulator receiver modulated CheB methylesterase [K03412; EC 3.1.1.61, 3.5.1.44]
* Rsph17025_1631: response regulator receiver protein [K03412; EC 3.1.1.61, 3.5.1.44]
* Rsph17025_2337: response regulator receiver modulated diguanylate cyclase [K02488; EC 2.7.7.65]
* Rsph17025_2375: integral membrane sensor hybrid histidine kinase [K13587; EC 2.7.13.3]
* Rsph17025_3805: hypothetical protein [K13588]
* Rsph17025_1903: two component transcriptional regulator, winged helix family [K13584]
* Rsph17025_0244: PAS/PAC sensor signal transduction histidine kinase [K11711; EC 2.7.13.3]
* Rsph17025_0245: response regulator receiver protein [K11712]
* Rsph17025_0243: TRAP dicarboxylate transporter, DctP subunit [K11688]
* Rsph17025_0242: Tripartite ATP-independent periplasmic transporter, DctQ component [K11689]
* Rsph17025_0241: TRAP dicarboxylate transporter, DctM subunit [K11690]
* Rsph17025_3568: Tripartite ATP-independent periplasmic transporter, DctQ component [K11690]
* Rsph17025_2046: TRAP dicarboxylate transporter, DctM subunit [K11690]
* Rsph17025_1660: sigma54 specific transcriptional regulator, Fis family [K10941]
* Rsph17025_1639: sigma-54 factor, interaction domain-containing protein [K10943]
* Rsph17025_3179: hypothetical protein [K10914]
* Rsph17025_2957: integral membrane sensor signal transduction histidine kinase [K15011; EC 2.7.13.3]
* Rsph17025_2959: two component transcriptional regulator, Fis family [K15012]
* Rsph17025_3038: antenna complex, alpha/beta subunit [K08930]
* Rsph17025_0980: antenna complex, alpha/beta subunit [K08930]
* Rsph17025_3037: antenna complex, alpha/beta subunit [K08939]
* Rsph17025_0981: antenna complex, alpha/beta subunit [K08939]
* Rsph17025_2028: hypothetical protein [K13994]
* Rsph17025_2029: photosynthetic reaction center, M subunit [K08929]
* Rsph17025_2030: photosynthetic reaction center L subunit [K08928]
* Rsph17025_2031: antenna complex, alpha/beta subunit [K08926]
* Rsph17025_2032: antenna complex, alpha/beta subunit [K08927]
* Rsph17025_1004: photosynthetic reaction center H subunit [K13991]
* Rsph17025_2803: ubiquinol-cytochrome c reductase, iron-sulfur subunit [K00411; EC 7.1.1.8]
* Rsph17025_2802: Cytochrome b/b6, N-terminal domain [K00412]
* Rsph17025_2801: cytochrome c1 [K00413]
* Rsph17025_0525: cytochrome c, class I [K08738]
* Rsph17025_1946: cytochrome c, class I [K08738]
* Rsph17025_0998: cytochrome c, class I [K08738]
* Rsph17025_0534: cytochrome c oxidase, cbb3-type, subunit I [K00404; EC 7.1.1.9]
* Rsph17025_0535: cytochrome c oxidase, cbb3-type, subunit II [K00405]
* Rsph17025_0536: Cbb3-type cytochrome oxidase component [K00407]
* Rsph17025_0537: cytochrome c oxidase, cbb3-type, subunit III [K00406]
* Rsph17025_3858: hypothetical protein [K00425; EC 7.1.1.7]
* Rsph17025_3857: hypothetical protein [K00426; EC 7.1.1.7]
* Rsph17025_2024: type I secretion outer membrane protein, TolC family [K12340]
* Rsph17025_0416: polysaccharide export protein [K01991]
* Rsph17025_4093: hypothetical protein [K01991]
* Rsph17025_4094: hypothetical protein [K25307; EC 3.1.3.48]
* Rsph17025_3233: protein tyrosine phosphatase [K25307; EC 3.1.3.48]
* Rsph17025_4095: UDP-glucose 6-dehydrogenase [K16692; EC 2.7.10.3]
* Rsph17025_4101: hypothetical protein [K16692; EC 2.7.10.3]
* Rsph17025_1140: signal transduction histidine kinase [K20975; EC 2.7.13.3]
* Rsph17025_2648: Hpt protein [K20976]
* Rsph17025_1622: hypothetical protein [K02398]
